One subsystem of LiL1_transposed_filled_constrained (YahyaFarooqi/AntiGEM), a genome-scale metabolic model of Bacillus subtilis subsp. subtilis str. 168: 10 reactions and 17 genes.
The model file names no subsystems; reactions are grouped by the subsystem or pathway that their identifiers have in BiGG, VMH, KEGG or MetaCyc, so a group may be only a fragment of its pathway.

1. 3  AMP transport inout via proton symport
   3 AMP [extracellular space] + H+ [extracellular space] => 3 AMP [cytosol] + H+ [cytosol] Closed in the default model.

2. L arginine phosphate transport inout via proton symport
   L Arginine phosphate [extracellular space] + H+ [extracellular space] => L Arginine phosphate [cytosol] + H+ [cytosol] Closed in the default model.

3. Calcium transport inout via proton antiporter
   Calcium [extracellular space] + H+ [cytosol] => Calcium [cytosol] + H+ [extracellular space]
   Genes: chaA

4. Ferric iron uptake, plasma membrane
   Iron (Fe3+) [extracellular space] => Iron (Fe3+) [cytosol]
   Genes: efeU and efeM and efeB

5. L glutamate transport via proton symport  reversible
   L-Glutamate [extracellular space] + H+ [extracellular space] => L-Glutamate [cytosol] + H+ [cytosol]
   Genes: gltT or gltP

6. Potassium transport via uniport (facilitated diffusion)
   Potassium [extracellular space] => Potassium [cytosol]
   Genes: kbfO

7. Magnesium transport in/out via permease (no H+)
   Magnesium [extracellular space] => Magnesium [cytosol]
   Genes: mgtE or yfjQ or yqxL

8. Sulfate transport in via proton symport
   H+ [extracellular space] + Sulfate [extracellular space] => H+ [cytosol] + Sulfate [cytosol]
   Genes: ybaR or cysP or yvdB

9. L tryptophan reversible transport via proton symport
   H+ [extracellular space] + L-Tryptophan [extracellular space] => H+ [cytosol] + L-Tryptophan [cytosol]
   Genes: trpP

10. D-glucose transport via PEP:Pyr PTS
   D-Glucose [extracellular space] + Phosphoenolpyruvate [cytosol] => D-Glucose 6-phosphate [cytosol] + Pyruvate [cytosol]
   Genes: ptsG and ptsH and ptsI

Genes: chaA, efeU, efeM, efeB, gltT, gltP, kbfO, mgtE, yfjQ, yqxL, ybaR, cysP, yvdB, trpP, ptsG, ptsH, ptsI

Subsystem: Transport